A KEGG organism pathway
Organism: Listeria monocytogenes FSL R2-561 (Prokaryotes > Bacteria > Bacilli > Listeria)
Derived from the reference map by orthology, which does not show that the pathway is active here.

[Genes]
LMKG_01169: flagellar hook-basal body protein FliE [K02408]
LMKG_01168: flagellar MS-ring protein [K02409]
LMKG_01167: flagellar motor switch protein G [K02410]
LMKG_01166: flagellar assembly protein H [K02411]
LMKG_01165: flagellum-specific ATP synthase [K02412; EC 7.4.2.8]
LMKG_01183: flagellar motor switch protein FliM [K02416]
LMKG_01189: flagellar motor switch protein [K02417]
LMKG_01184: flagellar motor switch protein [K02417]
LMKG_01182: flagellar motor switch protein [K02417]
LMKG_01207: flagellar biosynthesis protein FliP [K02419]
LMKG_01206: flagellar biosynthetic protein FliQ [K02420]
LMKG_01205: flagellar biosynthesis protein FliR [K02421]
LMKG_01203: flagellar biosynthesis protein FlhA [K02400]
LMKG_01204: flagellar biosynthesis protein FlhB [K02401]
LMKG_01171: flagellar basal body rod protein FlgB [K02387]
LMKG_01170: flagellar basal-body rod protein FlgC [K02388]
LMKG_01186: flagellar basal-body rod modification protein [K02389]
LMKG_01185: flagellar hook protein FlgE [K02390]
LMKG_01201: flagellar basal body rod protein FlgG [K02392]
LMKG_01177: flagellar hook-associated protein FlgK [K02396]
LMKG_01176: flagellar hook-associated protein FlgL [K02397]
LMKG_01192: flagellin [K02406]
LMKG_01175: flagellar capping protein [K02407]
LMKG_01174: conserved hypothetical protein [K02422]
LMKG_01197: flagellar motor rotation protein MotA [K02556]
LMKG_01196: flagellar motor rotation protein MotB [K02557]
LMKG_00761: RNA polymerase:subunit sigma [K03086]
LMKG_02675: RNA polymerase sigma-54 factor RpoN [K03092]

Name of this pathway: Flagellar assembly - Listeria monocytogenes FSL R2-561
KEGG pathway lmg02040
Class: Cellular Processes > Cell motility
